NP_bin_55_pep (JianfengLiu1/Biohydrogen_GEMs_iMeta): Methionine Metabolism
Organism: an organism or community that the file does not name
16 reactions and 8 genes.
The model file names no subsystems; reactions are grouped by the subsystem or pathway that their identifiers have in BiGG, VMH, KEGG or MetaCyc, so a group may be only a fragment of its pathway.

1. O succinylhomoserine lyase  H2S (SHSL2), EC 2.5.1.-, 2.5.1.48
   Hydrogen sulfide + O-Succinyl-L-homoserine ⇌ L-Homocysteine + Succinate + H+  (cytosol)
   Genes: NP_bin_55_GM000445

2. Adenosylhomocysteinase (AHCi), EC 3.3.1.1
   S-Adenosyl-L-homocysteine + H2O ⇌ Adenosine + L-Homocysteine  (cytosol)
   Genes: NP_bin_55_GM001385

3. Homocysteine S-methyltransferase (HCYSMT), EC 2.1.1.10
   S-Adenosyl-L-methionine + L-Homocysteine → S-Adenosyl-L-homocysteine + H+ + L-Methionine  (cytosol)
   Genes: NP_bin_55_GM000653 or NP_bin_55_GM001019

4. Methionine adenosyltransferase (METAT), EC 2.5.1.6
   ATP + H2O + L-Methionine → S-Adenosyl-L-methionine + Phosphate + Diphosphate  (cytosol)
   Genes: NP_bin_55_GM000482

5. Methionine g lyase (METGL), EC 4.4.1.11
   H2O + L-Methionine → 2-Oxobutanoate + Methanethiol + Ammonium  (cytosol)
   Genes: NP_bin_55_GM000445

6. O acetylhomoserine  thiol  lyase (AHSERL), EC 2.5.1.49
   O Acetyl L homoserine + Methanethiol → Acetate + H+ + L-Methionine  (cytosol)

7. HCYSS2
   Acetate + H+ + L-Homocysteine + Sulfite + Oxidized thioredoxin → O Acetyl L homoserine + Reduced thioredoxin + Thiosulfate  (cytosol)

8. O acetylhomoserine  thiol  lyase (AHSERL2), EC 2.5.1.49
   O Acetyl L homoserine + Hydrogen sulfide → Acetate + H+ + L-Homocysteine  (cytosol)
   Genes: NP_bin_55_GM000445

9. Metb1 (rev) (METB1), EC 2.5.1.48
   O Acetyl L homoserine + L-Cysteine ⇌ Acetate + L-Cystathionine + H+  (cytosol)

10. Cystathionine g lyase (CYSTGL), EC 4.4.1.1
   L-Cystathionine + H2O → 2-Oxobutanoate + L-Cysteine + Ammonium  (cytosol)
   Genes: NP_bin_55_GM000445

11. Methionine synthase (METS), EC 2.1.1.13
   5-Methyltetrahydrofolate + L-Homocysteine → H+ + L-Methionine + 5,6,7,8-Tetrahydrofolate  (cytosol)
   Genes: NP_bin_55_GM001019

12. Methionine oxidation (spontaneous) (METOX1s)
   Hydrogen peroxide + L-Methionine → H2O + L-Methionine Sulfoxide  (cytosol)
   Genes: none (spontaneous)

13. L-methionine-S-oxide reductase (METSOXR1), EC 1.8.4.13, 1.8.4.14
   L-Methionine Sulfoxide + Reduced thioredoxin → H2O + L-Methionine + Oxidized thioredoxin  (cytosol)
   Genes: NP_bin_55_GM000489 or NP_bin_55_GM001015 or NP_bin_55_GM001181

14. Methionine oxidation 2 (spontaneous) (METOX2s)
   Hydrogen peroxide + L-Methionine → H2O + L-methionine-R-sulfoxide  (cytosol)
   Genes: none (spontaneous)

15. L-methionine-R-sulfoxide reductase (METSOXR2), EC 1.8.4.14
   L-methionine-R-sulfoxide + Reduced thioredoxin → H2O + L-Methionine + Oxidized thioredoxin  (cytosol)
   Genes: NP_bin_55_GM000489 or NP_bin_55_GM001015 or NP_bin_55_GM001181

16. O-succinylhomoserine lyase (H2S) (SHSL2r), EC 2.5.1.-, 2.5.1.48
   Hydrogen sulfide + O-Succinyl-L-homoserine ⇌ H+ + L-Homocysteine + Succinate  (cytosol)